Path2Models BMID000000142708: Butanoate metabolism
Organism: Oligotropha carboxidovorans (strain ATCC 49405 / DSM 1227 / OM5)
28 reactions and 47 genes.
The model assigns no subsystems; reactions are grouped by the KEGG pathway of their KEGG reaction, so a group may be only a fragment of its pathway. Arrows are two-way because the pipeline did not curate directions.

reaction | equation | compartment | EC | gene rule | PMID
MNXR36007_i: R04254 | CoA + poly(3-hydroxybutyrate) ⇌ (R)-3-hydroxybutanoyl-CoA(4-) | intracellular | 2.3.1.- | OCA5_c20130 or OCA5_c30890 | -
MNXR6494_i: (S)-3-Hydroxybutanoyl-CoA 3-epimerase | (R)-3-hydroxybutanoyl-CoA(4-) ⇌ (S)-3-hydroxybutanoyl-CoA(4-) | intracellular | 5.1.2.3 | OCA5_c27450 | -
MNXR2899_i: (S)-3-Hydroxybutanoyl-CoA:NAD+ oxidoreductase | H(+) + NADH(2-) + acetoacetyl-CoA(4-) ⇌ (S)-3-hydroxybutanoyl-CoA(4-) + NAD(+) | intracellular | 1.1.1.157, 1.1.1.211, 1.1.1.35 | OCA5_c27450 or OCA5_c31960 | -
MNXR1863_i: (S)-3-Hydroxybutanoyl-CoA hydro-lyase | H2O + crotonoyl-CoA(4-) ⇌ (S)-3-hydroxybutanoyl-CoA(4-) | intracellular | 4.2.1.-, 4.2.1.116, 4.2.1.17, 4.2.1.55 | OCA5_c27450 or OCA5_c19600 or MetaCyc_GJPZ_1189_MONOMER or MetaCyc_GJPZ_1295_MONOMER or MetaCyc_GJPZ_1371_MONOMER or MetaCyc_GJPZ_1960_MONOMER | -
MNXR5688_i: (S)-3-Hydroxybutanoyl-CoA:NADP+ oxidoreductase | H(+) + acetoacetyl-CoA(4-) + NADPH ⇌ (S)-3-hydroxybutanoyl-CoA(4-) + NADP(+) | intracellular | 1.1.1.157, 1.1.1.35 | OCA5_c31960 or OCA5_c27450 | -
MNXR4910_i: Succinate-semialdehyde:NADP+ oxidoreductase | 2 H(+) + succinate(2-) + NADPH ⇌ 4-oxobutanoate + H2O + NADP(+) | intracellular | 1.2.1.16, 1.2.1.79 | OCA5_c10270 or MetaCyc_GJPZ_1027_MONOMER | -
MNXR11014_i: (R)-3-Hydroxybutanoyl-CoA:NADP+ oxidoreductase | H(+) + acetoacetyl-CoA(4-) + NADPH ⇌ (R)-3-hydroxybutanoyl-CoA(4-) + NADP(+) | intracellular | 1.1.1.36 | OCA5_c04040 or OCA5_c30870 | -
MNXR154_i: (3R)-3-Hydroxybutanoyl-CoA hydro-lyase | H2O + crotonoyl-CoA(4-) ⇌ (R)-3-hydroxybutanoyl-CoA(4-) | intracellular | 1.1.1.36, 4.2.1.55 | OCA5_c19600 or MetaCyc_GJPZ_1960_MONOMER | -
MNXR5472_i: R03545 | H(+) + butanal + NADPH ⇌ butan-1-ol + NADP(+) | intracellular | 1.1.1.- | - | -
MNXR15352_i: R03544 | H(+) + NADH(2-) + butanal ⇌ butan-1-ol + NAD(+) | intracellular | 1.1.1.- | - | -
MNXR943_i: (R)-3-Hydroxybutanoate:NAD+ oxidoreductase | (R)-3-hydroxybutanoate + NAD(+) ⇌ H(+) + NADH(2-) + acetoacetate | intracellular | 1.1.1.30 | OCA5_c07400 or MetaCyc_GJPZ_740_MONOMER | -
MNXR3946_i: succinyl-CoA:acetoacetate CoA-transferase | acetoacetate + succinyl-CoA(5-) ⇌ acetoacetyl-CoA(4-) + succinate(2-) | intracellular | 2.8.3.5 | OCA5_c28490 or OCA5_c28500 | -
MNXR341_i: Acetyl-CoA:acetyl-CoA C-acetyltransferase | CoA + acetoacetyl-CoA(4-) ⇌ 2 acetyl-CoA(4-) | intracellular | 2.3.1.16, 2.3.1.9 | OCA5_c04030 or OCA5_c06900 or OCA5_c27460 or OCA5_c29670 | -
MNXR59581_i: (E)-Glutaconate CoA-transferase | H(+) + 2-hydroxyglutarate(2-) + acetyl-CoA(4-) ⇌ acetate + 2-Hydroxyglutaryl-CoA | intracellular | 2.8.3.12 | OCA5_c07630 or OCA5_c07640 or OCA5_c12980 or OCA5_c12990 | -
MNXR980_i: Butanoyl-CoA:acetate CoA-transferase | acetyl-CoA(4-) + butyrate ⇌ butanoyl-CoA + acetate | intracellular | 2.8.3.8 | MetaCyc_GJPZ_2848_MONOMER | -
MNXR54960_i: Butanoyl-CoA:oxygen 2-oxidoreductase | H(+) + crotonoyl-CoA(4-) + FADH2 ⇌ H(+) + butanoyl-CoA + FAD | intracellular | 1.3.3.6, 1.3.8.1, 1.3.8.7, 1.3.99.-, 1.3.99.2, 1.3.99.3 | OCA5_c27470 | -
MNXR410_i: Butanoyl-CoA:(acceptor) 2,3-oxidoreductase | H(+) + NADH(2-) + crotonoyl-CoA(4-) ⇌ butanoyl-CoA + NAD(+) | intracellular | 1.3.1.44, 1.3.8.1, 1.3.99.2 | OCA5_c27470 | -
MNXR6304_i: butanal:NADP+ oxidoreductase (CoA-acylating) | H(+) + butanoyl-CoA + NADPH ⇌ butanal + CoA + NADP(+) | intracellular | 1.2.1.10, 1.2.1.57 | - | -
MNXR4909_i: Succinate-semialdehyde:NAD+ oxidoreductase | 2 H(+) + NADH(2-) + succinate(2-) ⇌ 4-oxobutanoate + H2O + NAD(+) | intracellular | 1.2.1.16, 1.2.1.24 | OCA5_c10270 | -
MNXR3382_i: (R)-Malate:NAD+ oxidoreductase (decarboxylating) | (R)-malate(2-) + NAD(+) ⇌ NADH(2-) + CO(2) + pyruvate | intracellular | 1.1.1.83 | OCA5_c01530 or OCA5_c21000 or MetaCyc_GJPZ_153_MONOMER | -
MNXR392_i: pyruvate:pyruvate acetaldehydetransferase (decarboxylating) | H(+) + 2 pyruvate ⇌ CO(2) + 2-acetyllactate | intracellular | 2.2.1.6, 4.1.3.18 | OCA5_c26830 or OCA5_c26840 or MetaCyc_GJPZ_2683_MONOMER or MetaCyc_GJPZ_2684_MONOMER | -
MNXR56605_i: pyruvate:ferredoxin 2-oxidoreductase (CoA-acetylating) | H(+) + CO(2) + reduced ferredoxin + acetyl-CoA(4-) ⇌ CoA + oxidized ferredoxin + pyruvate | intracellular | 1.2.7.-, 1.2.7.1 | OCA5_c10070 or OCA5_c17470 or OCA5_c17480 or OCA5_c17490 or OCA5_c17520 or OCA5_c33590 | -
MNXR4175_i: Acetyl-CoA:formate C-acetyltransferase | CoA + pyruvate ⇌ acetyl-CoA(4-) + formate | intracellular | 1.97.1.4, 2.3.1.54 | OCA5_c10070 or OCA5_c17470 or OCA5_c17480 or OCA5_c17490 or OCA5_c17520 or OCA5_c33590 | -
MNXR8533_i: Glutaconyl-1-CoA carboxy-lyase | H(+) + trans-glutaconyl-CoA ⇌ CO(2) + crotonoyl-CoA(4-) | intracellular | 1.3.8.6, 4.1.1.70 | MetaCyc_GJPZ_1163_MONOMER | -
MNXR6253_i: Vinylacetyl-CoA delta3-delta2-isomerase | crotonoyl-CoA(4-) ⇌ vinylacetyl-CoA(4-) | intracellular | 5.3.3.3 | OCA5_c17860 | -
MNXR9004_i: 4-hydroxybutanoyl-CoA hydro-lyase | H2O + vinylacetyl-CoA(4-) ⇌ 4-hydroxybutyryl-CoA(4-) | intracellular | 4.2.1.120 | OCA5_c17860 | -
MNXR30569_i: 4-aminobutanoate:2-oxoglutarate aminotransferase | 4-oxobutanoate + L-glutamate ⇌ 4-aminobutanoate + 2-oxoglutarate | intracellular | 2.6.1.19 | MetaCyc_GJPZ_3292_MONOMER | -
MNXR35686_i: Succinate:ubiquinone oxidoreductase | succinate(2-) + Ubiquinone ⇌ Ubiquinol + fumarate(2-) | intracellular | 1.3.5.1 | OCA5_c02300 or OCA5_c02310 or OCA5_c02320 or OCA5_c02330 | -